One subsystem of Brevundimonas-naejangsanensis (paromita98/RECONSTRUCTION-OF-GENOME-SCALE-METABOLIC-MODEL), a genome-scale metabolic model of Brevundimonas naejangsanensis: 7 reactions and 1 gene.

- ATP + Nicotinamide ribonucleotide <=> PPi + NAD in the cytosol. ATP:nicotinamide-nucleotide adenylyltransferase (EC 2.7.7.18), no gene assigned.
- H2O + Nicotinamide => NH3 + Niacin in the cytosol. Nicotinamide amidohydrolase (EC 3.5.1.19), no gene assigned.
- PRPP + Niacin => PPi + Nicotinate ribonucleotide in the cytosol. Nicotinate D-ribonucleotide:diphosphate phosphoribosyltransferase (EC 6.3.4.21, 2.4.2.11), encoded by NZ_CP032707_1_521081_519774.
- ATP + Nicotinate ribonucleotide <=> PPi + Deamido-NAD in the cytosol. ATP:nicotinamide-nucleotide adenylyltransferase (EC 2.7.7.18), no gene assigned.
- NH3 + ATP + Deamido-NAD => PPi + 2 H+ + AMP + NAD in the cytosol. deamido-NAD+:ammonia ligase (AMP-forming) (EC 6.3.5.1), no gene assigned.
- H2O + ATP + Deamido-NAD + L-Glutamine => PPi + 2 H+ + AMP + NAD + L-Glutamate in the cytosol. Deamido-NAD+:L-glutamine amido-ligase (AMP-forming) (EC 6.3.5.1), no gene assigned.
- H2O + ATP + PRPP + Niacin => PPi + Phosphate + H+ + ADP + Nicotinate ribonucleotide in the cytosol. nicotinic acid mononucleotide pyrophosphorylase (EC 6.3.4.21, 2.4.2.11), encoded by NZ_CP032707_1_521081_519774.

Subsystem: NAD salvage pathway V (PNC V cycle)